Starch and sucrose metabolism in Lactobacillus taiwanensis
Subsystem of Lactobacillus taiwanensis strain 111w (Tjmoutinho/Lactobacillus), a genome-scale metabolic model of Lactobacillus taiwanensis. It holds 10 reactions and 9 genes.
The model file names no subsystems; reactions are grouped by the subsystem or pathway that their identifiers have in BiGG, VMH, KEGG or MetaCyc, so a group may be only a fragment of its pathway.

1. alpha,alpha-Trehalose:orthophosphate beta-D-glucosyltransferase, EC 2.4.1.64
   Phosphate + TRHL ⇌ D-Glucose + beta-D-Glucose 1-phosphate  (cytosol)
   Genes: 508451_._13_._peg_._848

2. Maltose:phosphate 1-beta-D-glucosyltransferase, EC 2.4.1.8
   Phosphate + Maltose ⇌ D-Glucose + beta-D-Glucose 1-phosphate  (cytosol)
   Genes: 508451_._13_._peg_._848

3. alpha,alpha-Trehalose-6-phosphate phosphoglucohydrolase, EC 3.2.1.122, 3.2.1.93
   H2O + Trehalose 6-phosphate ⇌ D-Glucose + D-glucose-6-phosphate  (cytosol)
   Genes: 508451_._13_._peg_._257

4. Maltodextrin glucosidase (maltotriose), EC 2.4.1.8, 3.2.1.20
   H2O + Amylotriose ⇌ D-Glucose + Maltose  (cytosol)
   Genes: 508451_._13_._peg_._850

5. alpha,alpha-Trehalose glucohydrolase, EC 3.2.1.28
   H2O + TRHL ⇌ 2 D-Glucose  (cytosol)
   Genes: 508451_._13_._peg_._1552 or 508451_._13_._peg_._1553

6. maltose glucohydrolase, EC 3.2.1.20
   H2O + Maltose → 2 D-Glucose  (cytosol)
   Genes: 508451_._13_._peg_._850 or 508451_._13_._peg_._1946

7. beta-D-Glucose 1-phosphate 1,6-phosphomutase, EC 5.4.2.6
   beta-D-Glucose 1-phosphate ⇌ beta-D-Glucose 6-phosphate  (cytosol)
   Genes: 508451_._13_._peg_._847 or 508451_._13_._peg_._847

8. cellobiose glucohydrolase, EC 3.2.1.21
   H2O + CELB → 2 beta-D-Glucose  (cytosol)
   Genes: 508451_._13_._peg_._867

9. 3-phospho-D-glyceroyl-phosphate:alpha-D-glucose-1-phosphate 6-phosphotransferase, EC 2.7.1.106
   H+ + Glucose-1-phosphate + 1,3-Bisphospho-D-glycerate ⇌ 3-Phosphoglycerate + alpha-D-glucose-1,6-biphosphate  (cytosol)
   Genes: 508451_._13_._peg_._1045

10. cellobiose glucohydrolase, EC 3.2.1.21, 3.2.1.74
   H2O + CELB → 2 D-Glucose  (cytosol)
   Genes: 508451_._13_._peg_._867